Pseudomonas_stutzeri_A1501__SEED_model (zhaoxin1010/zhaoxin): Thiamine metabolism
Organism: Stutzerimonas stutzeri A1501
4 reactions and 4 genes.
The model file names no subsystems; reactions are grouped by the subsystem or pathway that their identifiers have in BiGG, VMH, KEGG or MetaCyc, so a group may be only a fragment of its pathway.

reaction | equation | compartment | EC | gene rule | PMID
rxn03909_c0: 1-Deoxy-D-xylulose-5-phosphate pyruvate-lyase (carboxylating) | Glyceraldehyde3-phosphate + H+ + Pyruvate -> 1-deoxy-D-xylulose5-phosphate + CO2 | cytosol_0 | 2.2.1.7 | fig|1111.5.peg.1490 | -
rxn07295_c0: glycine oxidase | Glycine -> 3 H+ + Iminoglycine | cytosol_0 | 1.4.3.19 | fig|1111.5.peg.46 | -
rxn02305_c0: 2-Methyl-4-amino-5-hydroxymethylpyrimidine-diphosphate:4-methyl-5- | H+ + 4-Amino-2-methyl-5-diphosphomethylpyrimidine + 4-Methyl-5--2-phosphoethyl-thiazole <-> Thiamine phosphate + PPi | cytosol_0 | 2.5.1.3 | fig|1111.5.peg.1530 | -
rxn00438_c0: ATP:thiamin-phosphate phosphotransferase | Thiamine phosphate + ATP <-> ADP + TPP | cytosol_0 | 2.7.4.16 | fig|1111.5.peg.2009 | -

Genes: fig|1111.5.peg.1490, fig|1111.5.peg.46, fig|1111.5.peg.1530, fig|1111.5.peg.2009